1950234.0 (lanl/friendlyNets): Amino sugar and nucleotide sugar metabolism
Organism: Caryophanales bacterium UBA1106
8 reactions and 5 genes.
The model file names no subsystems; reactions are grouped by the subsystem or pathway that their identifiers have in BiGG, VMH, KEGG or MetaCyc, so a group may be only a fragment of its pathway.

reaction | equation | compartment | EC | gene rule | PMID
N-Acetyl-D-glucosamine-6-phosphate amidohydrolase | N-Acetyl-D-glucosamine 6-phosphate + H2O <=> D-Glucosamine phosphate + Acetate | cytosol | 3.5.1.25 | MCI7213780.1 | -
D-glucosamine-6-phosphate aminohydrolase (ketol isomerizing) | H2O + D-Glucosamine phosphate => NH3 + D-fructose-6-phosphate | cytosol | 3.5.99.6 | MCI7212978.1 | -
D-Glucosamine 1-phosphate 1,6-phosphomutase | D-Glucosamine1-phosphate <=> D-Glucosamine phosphate | cytosol | 5.4.2.10 | MCI7213201.1 | -
Acetyl-CoA:D-glucosamine-1-phosphate N-acetyltransferase | D-Glucosamine1-phosphate + Acetyl-CoA => N-Acetyl-D-glucosamine1-phosphate + CoA + H+ | cytosol | 2.3.1.157 | (MCI7213202.1 or MCI7213502.1) and MCI7213502.1 | -
UTP:N-acetyl-alpha-D-glucosamine-1-phosphate uridylyltransferase | UTP + N-Acetyl-D-glucosamine1-phosphate => UDP-N-acetylglucosamine + PPi | cytosol | 2.7.7.23 | (MCI7213202.1 or MCI7213502.1) and MCI7213502.1 | -
Phosphoenolpyruvate:UDP-N-acetyl-D-glucosamine 1-carboxyvinyl-transferase | UDP-N-acetylglucosamine + Phosphoenolpyruvate => Phosphate + UDP-N-acetylglucosamine enolpyruvate | cytosol | 2.5.1.7 | - | -
UDP-N-acetylmuramate:NADP+ oxidoreductase | UDP-N-acetylglucosamine enolpyruvate + NADPH + H+ => UDP-MurNAc + NADP | cytosol | 1.1.1.158, 1.3.1.98 | - | -
N-Acetyl-D-glucosamine 1-phosphate 1,6-phosphomutase | N-Acetyl-D-glucosamine 6-phosphate => N-Acetyl-D-glucosamine1-phosphate | cytosol | 5.4.2.3 | - | -